sucrose degradation VII (sucrose 3-dehydrogenase) in an organism or community that the file does not name
Subsystem of Andres (Talon-Jost/SynCom), a genome-scale metabolic model of an organism or community that the file does not name. It holds 3 reactions.

1. ATP:D-fructose 6-phosphotransferase (rxn00547_c0), EC 2.7.1.4
   ATP + D-Fructose -> H+ + ADP + D-fructose-6-phosphate  (cytosol)
   KEGG R00760; MetaNetX MNXR106668

2. ATP:D-fructose 6-phosphotransferase (rxn15081_c0), EC 2.7.1.4
   ATP + D-Fructose -> H+ + ADP + 6-O-phosphonato-beta-D-fructofuranose  (cytosol)

3. ATP:D-fructose 6-phosphotransferase (rxn15435_c0), EC 2.7.1.4
   ATP + FRUCTOSE -> H+ + ADP + 6-O-phosphonato-beta-D-fructofuranose  (cytosol)